Cardiolipin Biosynthesis CL(i-14:0/a-15:0/a-25:0/i-12:0) (SMP0061252, PW062203)

Organism: Homo sapiens
Category: Disease

Description
Cardiolipin (CL) is an important component of the inner mitochondrial membrane where it constitutes about 20% of the total lipid composition. It is essential for the optimal function of numerous enzymes that are involved in mitochondrial energy metabolism. (Wikipedia) Cardiolipin biosynthesis occurs mainly in the mitochondria, but there also exists an alternative synthesis route for CDP-diacylglycerol that takes place in the endoplasmic reticulum. This second route may supplement this pathway. All membrane-localized enzymes are coloured dark green in the image. First, dihydroxyacetone phosphate (or glycerone phosphate) from glycolysis is used by the cytosolic enzyme glycerol-3-phosphate dehydrogenase [NAD(+)] to synthesize sn-glycerol 3-phosphate. Second, the mitochondrial outer membrane enzyme glycerol-3-phosphate acyltransferase esterifies an acyl-group to the sn-1 position of sn-glycerol 3-phosphate to form 1-acyl-sn-glycerol 3-phosphate (lysophosphatidic acid or LPA). Third, the enzyme 1-acyl-sn-glycerol-3-phosphate acyltransferase converts LPA into phosphatidic acid (PA or 1,2-diacyl-sn-glycerol 3-phosphate) by esterifying an acyl-group to the sn-2 position of the glycerol backbone. PA is then transferred to the inner mitochondrial membrane to continue cardiolipin synthesis. Fourth, magnesium-dependent phosphatidate cytidylyltransferase catalyzes the conversion of PA into CDP-diacylglycerol. Fifth, CDP-diacylglycerol--glycerol-3-phosphate 3-phosphatidyltransferase synthesizes phosphatidylglycerophosphate (PGP). Sixth, phosphatidylglycerophosphatase and protein-tyrosine phosphatase dephosphorylates PGP to form phosphatidylglycerol (PG). Last, cardiolipin synthase catalyzes the synthesis of cardiolipin by transferring a phosphatidyl group from a second CDP-diacylglycerol to PG. It requires a divalent metal cation cofactor. Newly synthesized cardiolipins undergo remodeling, a process carried out by the enzyme tafazzin. A mutated tafazzin gene disrupts this post-synthetic remodeling and causes Barth syndrome (BTHS), an X-linked human disease (PMID: 16973164). BTHS patients seem to lack acyl specificity and consequently, many potential cardiolipin species can exist (PMID: 16226238).

Proteins
Phosphatidate cytidylyltransferase 2 (CDS2, O95674); Cardiolipin synthase (CRLS1, Q9UJA2); CDP-diacylglycerol--glycerol-3-phosphate 3-phosphatidyltransferase, mitochondrial (PGS1, Q32NB8); Glycerol-3-phosphate acyltransferase 1, mitochondrial (GPAM, Q9HCL2); Glycerol-3-phosphate dehydrogenase [NAD(+)], cytoplasmic (GPD1, P21695); Phosphatidylglycerophosphatase and protein-tyrosine phosphatase 1 (PTPMT1, Q8WUK0); 1-acyl-sn-glycerol-3-phosphate acyltransferase epsilon (AGPAT5, Q9NUQ2)

Metabolites
Anteisopentadecanoyl-CoA; CDP-DG(a-25:0/i-12:0); CDP-DG(i-14:0/a-15:0); CL(i-14:0/a-15:0/a-25:0/i-12:0); Coenzyme A; Cytidine monophosphate; Cytidine triphosphate; Dihydroxyacetone phosphate; Glycerol 3-phosphate; Hydrogen Ion; Isotetradecanoyl-CoA; LPA(i-14:0/0:0); NAD; NADH; PA(i-14:0/a-15:0); PG(i-14:0/a-15:0); PGP(i-14:0/a-15:0); Phosphate; Pyrophosphate; Water

Reactions and transport
1. NADH + Dihydroxyacetone phosphate + Hydrogen Ion => NAD + Glycerol 3-phosphate; catalyst: Glycerol-3-phosphate dehydrogenase [NAD(+)], cytoplasmic (GPD1)
2. Isotetradecanoyl-CoA + Glycerol 3-phosphate => Coenzyme A + LPA(i-14:0/0:0); catalyst: Glycerol-3-phosphate acyltransferase 1, mitochondrial (GPAM)
3. LPA(i-14:0/0:0) + Anteisopentadecanoyl-CoA => Coenzyme A + PA(i-14:0/a-15:0); catalyst: 1-acyl-sn-glycerol-3-phosphate acyltransferase epsilon (AGPAT5)
4. Cytidine triphosphate + PA(i-14:0/a-15:0) => CDP-DG(i-14:0/a-15:0) + Pyrophosphate; catalyst: Phosphatidate cytidylyltransferase 2 (CDS2); EC 2.7.7.41
5. CDP-DG(i-14:0/a-15:0) + Glycerol 3-phosphate => Cytidine monophosphate + PGP(i-14:0/a-15:0); catalyst: CDP-diacylglycerol--glycerol-3-phosphate 3-phosphatidyltransferase, mitochondrial (PGS1); EC 2.7.8.5
6. Water + PGP(i-14:0/a-15:0) => PG(i-14:0/a-15:0) + Phosphate; catalyst: Phosphatidylglycerophosphatase and protein-tyrosine phosphatase 1 (PTPMT1)
7. CDP-DG(a-25:0/i-12:0) + PG(i-14:0/a-15:0) => Cytidine monophosphate + CL(i-14:0/a-15:0/a-25:0/i-12:0); catalyst: Cardiolipin synthase (CRLS1)

Linked pathways
Glycolysis via Dihydroxyacetone phosphate

References
PMID 16678169, PMID 21173190, PMID 22409430, PMID 18238778, PMID 16460752, PMID 24549054, PMID 7772607, PMID 14702039, PMID 17974005